# Cardiolipin Biosynthesis CL(8:0/8:0/a-13:0/i-22:0) (SMP0346222, PW351970)

Organism: Mus musculus
Category: Metabolite Pathway / Metabolic
Propagated by homology from PW290535

## Description
Cardiolipin (CL) is an important component of the inner mitochondrial membrane where it constitutes about 20% of the total lipid composition. It is essential for the optimal function of numerous enzymes that are involved in mitochondrial energy metabolism (Wikipedia). Cardiolipin biosynthesis occurs mainly in the mitochondria, but there also exists an alternative synthesis route for CDP-diacylglycerol that takes place in the endoplasmic reticulum. This second route may supplement this pathway. All membrane-localized enzymes are coloured dark green in the image. First, dihydroxyacetone phosphate (or glycerone phosphate) from glycolysis is used by the cytosolic enzyme glycerol-3-phosphate dehydrogenase [NAD(+)] to synthesize sn-glycerol 3-phosphate. Second, the mitochondrial outer membrane enzyme glycerol-3-phosphate acyltransferase esterifies an acyl-group to the sn-1 position of sn-glycerol 3-phosphate to form 1-acyl-sn-glycerol 3-phosphate (lysophosphatidic acid or LPA). Third, the enzyme 1-acyl-sn-glycerol-3-phosphate acyltransferase converts LPA into phosphatidic acid (PA or 1,2-diacyl-sn-glycerol 3-phosphate) by esterifying an acyl-group to the sn-2 position of the glycerol backbone. PA is then transferred to the inner mitochondrial membrane to continue cardiolipin synthesis. Fourth, magnesium-dependent phosphatidate cytidylyltransferase catalyzes the conversion of PA into CDP-diacylglycerol. Fifth, CDP-diacylglycerol--glycerol-3-phosphate 3-phosphatidyltransferase synthesizes phosphatidylglycerophosphate (PGP). Sixth, phosphatidylglycerophosphatase and protein-tyrosine phosphatase dephosphorylates PGP to form phosphatidylglycerol (PG). Last, cardiolipin synthase catalyzes the synthesis of cardiolipin by transferring a phosphatidyl group from a second CDP-diacylglycerol to PG. It requires a divalent metal cation cofactor.

## Proteins
Glycerol-3-phosphate dehydrogenase [NAD(+)], cytoplasmic (Gpd1, P13707); Glycerol-3-phosphate dehydrogenase [NAD(+)], cytoplasmic (Gpd1, Q5DTS5); 1-Acyl-sn-glycerol-3-phosphate acyltransferase epsilon (Agpat5, Q9D1E8); 1-acyl-sn-glycerol-3-phosphate acyltransferase epsilon (Agpat5, Q8CGN6); Phosphatidate cytidylyltransferase 2 (Cds2, Q99L43); Phosphatidate cytidylyltransferase 2 (Cds2, Q6NSU1); CDP-diacylglycerol--glycerol-3-phosphate 3-phosphatidyltransferase, mitochondrial (Pgs1, Q8BHF7); CDP-diacylglycerol--glycerol-3-phosphate 3-phosphatidyltransferase, mitochondrial (Pgs1, Q8R4R7); Phosphatidylglycerophosphatase and protein-tyrosine phosphatase 1 (Ptpmt1, Q66GT5); Phosphatidylglycerophosphatase and protein-tyrosine phosphatase 1 (Ptpmt1, Q9D622); Glycerol-3-phosphate acyltransferase; Cardiolipin synthase

## Genes in the diagram
Gpam, Crls1

## Metabolites
CDP-DG(a-13:0/i-22:0); Coenzyme A; Cytidine monophosphate; Cytidine triphosphate; Dihydroxyacetone phosphate; Glycerol 3-phosphate; Hydrogen Ion; LysoPA(8:0/0:0); NAD; NADH; Octanoyl-CoA; PA(8:0/8:0); PG(16:0/16:0); Phosphate; Pyrophosphate; Water

## Reactions among these elements
1. Dihydroxyacetone phosphate + NADH => Glycerol 3-phosphate + NAD; catalyst: Glycerol-3-phosphate dehydrogenase [NAD(+)], cytoplasmic (Gpd1)
2. Octanoyl-CoA + Glycerol 3-phosphate => Coenzyme A + LysoPA(8:0/0:0); catalyst: Glycerol-3-phosphate acyltransferase (Gpam)
3. LysoPA(8:0/0:0) + Octanoyl-CoA => Coenzyme A + PA(8:0/8:0); catalyst: 1-Acyl-sn-glycerol-3-phosphate acyltransferase epsilon

## References
PMID 3027100, PMID 3755721, PMID 3015943, PMID 1721057, PMID 16682971, PMID 16141072